Clostridium_sp_M62 (aitorres2/Analysis-of-Metabolic-Interactions-in-a-Synthetic-Consortium-Including-Butyrogenic-Gut-Microbes): D-sorbitol degradation I
Organism: an organism or community that the file does not name
3 reactions.

reaction | equation | compartment | EC | gene rule | PMID
rxn00547_c0: ATP:D-fructose 6-phosphotransferase | ATP + D-Fructose -> H+ + ADP + D-fructose-6-phosphate | cytosol | 2.7.1.4 | - | -
rxn15081_c0: ATP:D-fructose 6-phosphotransferase | ATP + D-Fructose -> H+ + ADP + 6-O-phosphonato-beta-D-fructofuranose | cytosol | 2.7.1.4 | - | -
rxn15435_c0: ATP:D-fructose 6-phosphotransferase | ATP + FRUCTOSE -> H+ + ADP + 6-O-phosphonato-beta-D-fructofuranose | cytosol | 2.7.1.4 | - | -